One subsystem of HOT1A3_2OrMore_nogap_model_SEED_model (wosnat/HOT1A3-model), a genome-scale metabolic model of an organism or community that the file does not name: 5 reactions and 3 genes.
The model file names no subsystems; reactions are grouped by the subsystem or pathway that their identifiers have in BiGG, VMH, KEGG or MetaCyc, so a group may be only a fragment of its pathway.

1. beta-hexachlorocyclohexane halidohydrolase, EC 3.8.1.5
   H2O + beta-BHC <=> H+ + Cl- + beta-2,3,4,5,6-Pentachlorocyclohexanol  (cytosol_0)
   Genes: ACZ81_RS08645

2. beta-2,3,4,5,6-Pentachlorocyclohexanol halidohydrolase, EC 3.8.1.5
   H2O + beta-2,3,4,5,6-Pentachlorocyclohexanol <=> H+ + Cl- + beta-2,3,5,6-Tetrachloro-1,4-cyclohexanediol  (cytosol_0)
   Genes: ACZ81_RS08645

3. rxn03671, EC 3.8.1.5
   H2O + 2,4,5-Trichloro-2,5-cyclohexadiene-1-ol <=> H+ + Cl- + 2,5-Dichloro-2,5-cyclohexadiene-1,4-diol  (cytosol_0)
   Genes: ACZ81_RS08645

4. 1,3,4,6-Tetrachloro-1,4-cyclohexadiene chlorohydrolase, EC 3.8.1.5
   H2O + 1,3,4,6-Tetrachloro-1,4-cyclohexadiene <=> H+ + Cl- + 2,4,5-Trichloro-2,5-cyclohexadiene-1-ol  (cytosol_0)
   Genes: ACZ81_RS08645

5. Chloroacetic acid halidohydrolase, EC 3.8.1.2, 3.8.1.3
   H2O + Chloroacetic acid <=> H+ + Cl- + Glycolate  (cytosol_0)
   Genes: ACZ81_RS08500 or ACZ81_RS01495

Genes: ACZ81_RS08645, ACZ81_RS08500, ACZ81_RS01495

Subsystem: Chlorocyclohexane and chlorobenzene degradation